One subsystem of KBase model GCF_000092025.1, a genome-scale metabolic model of Agrobacterium fabrum str. C58: 3 reactions and 1 gene.
The model file names no subsystems; reactions are grouped by the subsystem or pathway that their identifiers have in BiGG, VMH, KEGG or MetaCyc, so a group may be only a fragment of its pathway.

reaction | equation | compartment | EC | gene rule | PMID
salicylate,NADH:oxygen oxidoreductase (1-hydroxylating,decarboxylating) | NADH + O2 + 2 H+ + 3-Methylsalicylate → H2O + NAD + CO2 + 3-Methylcatechol | cytosol | 1.14.13.1 | ATU_RS07755 [Atu1574] | -
salicylate,NADH:oxygen oxidoreductase (1-hydroxylating,decarboxylating) | NADH + O2 + 2 H+ + m-Cresotic acid → H2O + NAD + CO2 + 4-Methylcatechol | cytosol | 1.14.13.1 | ATU_RS07755 [Atu1574] | -
salicylate,NADH:oxygen oxidoreductase (1-hydroxylating,decarboxylating) | NADH + O2 + 2 H+ + 4-Hydroxymethylsalicylate → H2O + NAD + CO2 + 4-Hydroxymethylcatechol | cytosol | 1.14.13.1 | ATU_RS07755 [Atu1574] | -

Subsystem: Naphthalene degradation